Threonine and Lysine Metabolism in Bacillus cytotoxicus NVH 391 98
Subsystem of EMBL GEMs Bacillus cytotoxicus NVH 391 98, a genome-scale metabolic model of Bacillus cytotoxicus NVH 391 98. It holds 14 reactions and 18 genes.
The model file names no subsystems; reactions are grouped by the subsystem or pathway that their identifiers have in BiGG, VMH, KEGG or MetaCyc, so a group may be only a fragment of its pathway.

- L-Aspartate + ATP <=> 4-Phospho-L-aspartate + ADP in the cytosol. Aspartate kinase (EC 2.7.2.4), encoded by WP_012093923.1 or WP_012094893.1.
- L-Aspartate 4-semialdehyde + NADP+ + Phosphate <=> 4-Phospho-L-aspartate + H+ + NADPH in the cytosol. Aspartate-semialdehyde dehydrogenase (EC 1.2.1.11), encoded by WP_012094894.1.
- L-Allo-threonine + NADP+ <=> L-2-Amino-3-oxobutanoate + H+ + NADPH in the cytosol. L-allo-threonine dehydrogenase (EC 1.1.1.381), encoded by WP_012095291.1.
- L-Homoserine + NADP+ <=> L-Aspartate 4-semialdehyde + H+ + NADPH in the cytosol. Homoserine dehydrogenase (NADPH) (EC 1.1.1.3), encoded by WP_012096366.1.
- L-Aspartate 4-semialdehyde + Pyruvate => 2,3-Dihydrodipicolinate + H+ + 2 H2O in the cytosol. Dihydrodipicolinate synthase, encoded by WP_011984048.1 or WP_012094891.1.
- 2,3-Dihydrodipicolinate + H+ + NADPH => NADP+ + 2,3,4,5-Tetrahydrodipicolinate in the cytosol. Dihydrodipicolinate reductase (NADPH) (EC 1.3.1.26), encoded by WP_012093745.1.
- H2O + Succinyl-CoA + 2,3,4,5-Tetrahydrodipicolinate => CoA + N-Succinyl-2-L-amino-6-oxoheptanedioate in the cytosol. Tetrahydrodipicolinate succinylase (EC 2.3.1.117), encoded by WP_041810607.1.
- 2-Oxoglutarate + N-Succinyl-LL-2,6-diaminoheptanedioate <=> L-Glutamate + N-Succinyl-2-L-amino-6-oxoheptanedioate in the cytosol. Succinyldiaminopimelate transaminase (EC 2.6.1.17), encoded by WP_012094454.1.
- ATP + L-Homoserine => ADP + H+ + O-Phospho-L-homoserine in the cytosol. Homoserine kinase (EC 2.7.1.39), encoded by WP_012093987.1.
- H2O + O-Phospho-L-homoserine => Phosphate + L-Threonine in the cytosol. Threonine synthase (EC 4.2.3.1), encoded by WP_012093986.1.
- H2O + N-Succinyl-LL-2,6-diaminoheptanedioate => LL-2,6-Diaminoheptanedioate + Succinate in the cytosol. Succinyl-diaminopimelate desuccinylase (EC 3.5.1.18), encoded by WP_012094174.1 or WP_012095826.1.
- LL-2,6-Diaminoheptanedioate <=> Meso-2,6-Diaminoheptanedioate in the cytosol. Diaminopimelate epimerase (EC 5.1.1.7), encoded by WP_012095999.1.
- Meso-2,6-Diaminoheptanedioate + H+ => CO2 + L-Lysine in the cytosol. Diaminopimelate decarboxylase (EC 4.1.1.20), encoded by WP_011983293.1 or WP_011984219.1.
- H+ + L-Lysine => 1,5-Diaminopentane + CO2 in the cytosol. Lysine decarboxylase (EC 4.1.1.18), encoded by WP_011983169.1.